Ubiquinone and other terpenoid-quinone biosynthesis in Bacteroides sp. 43_108
Subsystem of 1896974.0 (lanl/friendlyNets), a genome-scale metabolic model of Bacteroides sp. 43_108. It holds 11 reactions and 4 genes.
The model file names no subsystems; reactions are grouped by the subsystem or pathway that their identifiers have in BiGG, VMH, KEGG or MetaCyc, so a group may be only a fragment of its pathway.

- 2-Oxoglutarate + L-Tyrosine <=> L-Glutamate + p-hydroxyphenylpyruvate in the cytosol. L-Tyrosine:2-oxoglutarate aminotransferase (EC 2.6.1.1, 2.6.1.5, 2.6.1.57), encoded by OKZ19977.1 or OKZ24412.1 or OKZ24412.1 or OKZ24412.1 or OKZ26998.1.
- Chorismate => 4-Hydroxybenzoate + Pyruvate in the cytosol. chorismate pyruvate-lyase (4-hydroxybenzoate-forming) (EC 4.1.3.40), no gene assigned.
- 4-Hydroxybenzoate + Farnesylfarnesylgeraniol => 3-Octaprenyl-4-hydroxybenzoate + PPi + H+ in the cytosol. all-trans-octaprenyl-diphosphate:4-hydroxybenzoate 3-octaprenyltransferase (EC 2.5.1.-, 2.5.1.39), no gene assigned.
- Chorismate => Isochorismate in the cytosol. Chorismate hydroxymutase (EC 5.4.4.2, 5.4.99.6), no gene assigned.
- Isochorismate + 2-Oxoglutarate + H+ => CO2 + 2-Succinyl-5-enolpyruvyl-6-hydroxy-3-cyclohexene-1-carboxylate in the cytosol. 2-succinyl-5-enolpyruvyl-6-hydroxy-3-cyclohexene-1-carboxylate synthase (EC 2.2.1.9), no gene assigned.
- 2-Succinyl-5-enolpyruvyl-6-hydroxy-3-cyclohexene-1-carboxylate => SHCHC + Pyruvate in the cytosol. 2-succinyl-6-hydroxy-2,4-cyclohexadiene-1-carboxylate synthase (EC 4.2.99.20), no gene assigned.
- SHCHC => H2O + Succinylbenzoate in the cytosol. (1R,6R)-6-hydroxy-2-succinylcyclohexa-2,4-diene-1-carboxylate hydrolyase (2-succinylbenzoate-forming) (EC 4.2.1.113), no gene assigned.
- Succinylbenzoate + ATP + CoA => PPi + AMP + H+ + Succinylbenzoyl-CoA in the cytosol. O-Succinylbenzoate:CoA ligase (AMP-forming) (EC 6.2.1.26), no gene assigned.
- 2-Octaprenyl-6-methoxyphenol + NADPH + O2 => H2O + NADP + H+ + 2-Octaprenyl-6-methoxy-1,4-benzoquinone in the cytosol. rxn03396 (EC 1.14.13.-), no gene assigned.
- 2-Octaprenyl-6-methoxy-1,4-benzoquinone + S-Adenosyl-L-methionine => 2-Octaprenyl-3-methyl-6-methoxy-1,4-benzoquinone + S-Adenosyl-homocysteine + H+ in the cytosol. rxn03397_c0 (EC 2.1.1.201), encoded by OKZ16200.1.
- NADPH + O2 + H+ + 2-Octaprenyl-3-methyl-6-methoxy-1,4-benzoquinone => 2-Octaprenyl-3-methyl-5-hydroxy-6-methoxy-1,4-benzoquinone + H2O + NADP in the cytosol. 2-Octaprenyl-3-methyl-6-methoxy-1,4-benzoquinone ,NADPH2:oxygen oxidoreductase (EC 1.14.13.-), no gene assigned.